Base excision repair - Bacillus cereus NC7401
KEGG pathway bnc03410
Organism: Bacillus cereus NC7401 (Prokaryotes > Bacteria > Bacilli > Bacillus)
The steps and any description are KEGG's general ones. This genome's genes are matched to them by orthology.
Class: Genetic Information Processing > Replication and repair

Genes
- BCN_1531: endonuclease III [K10773; EC 3.2.2.-, 4.2.99.18]
- BCN_5326: uracil-DNA glycosylase [K03648; EC 3.2.2.27]
- BCN_0499: A/G-specific adenine glycosylase [K03575; EC 3.2.2.31]
- BCN_0867: methylpurine-DNA glycosylase family protein [K03652; EC 3.2.2.21]
- BCN_4486: formamidopyrimidine-DNA glycosylase [K10563; EC 3.2.2.23, 4.2.99.18]
- BCN_3570: DNA-3-methyladenine glycosidase [K01247; EC 3.2.2.21]
- BCN_0462: DNA-3-methyladenine glycosidase [K01247; EC 3.2.2.21]
- BCN_1512: uracil-DNA glycosylase family protein [K21929; EC 3.2.2.27]
- BCN_4197: endonuclease IV [K01151; EC 3.1.21.2]
- BCN_4487: DNA polymerase I [K02335; EC 2.7.7.7]
- BCN_4319: single-stranded-DNA-specific exonuclease RecJ [K07462; EC 3.1.-.-]
- BCN_0302: DNA ligase, NAD-dependent [K01972; EC 6.5.1.2]
